# Biosynthesis of amino acids - Gluconobacter japonicus
KEGG pathway gjo01230
Organism: Gluconobacter japonicus (Prokaryotes > Bacteria > Alphaproteobacteria > Gluconobacter)
Projected from a reference pathway through KEGG orthologs, so not all of it need apply to this organism.
Only part of this genome's gene assignments is listed here.
Class: Pathway map

[Arginine biosynthesis, ornithine => arginine (module M00844, partly present)]
1) Carbamoyl phosphate + L-Ornithine => L-Citrulline. Carbamoyl phosphate + L-Ornithine <=> Orthophosphate + L-Citrulline (R01398, EC 2.1.3.3). Catalysed by ornithine carbamoyltransferase: argF (ACQW08_11865).
2) L-Citrulline + L-Aspartate => N-(L-Arginino)succinate. Reaction R01954.
3) N-(L-Arginino)succinate => L-Arginine + Fumarate. N-(L-Arginino)succinate <=> Fumarate + L-Arginine (R01086, EC 4.3.2.1). Catalysed by argininosuccinate lyase: argH (ACQW08_08200).

[Further reactions]
* Pyruvate => (S)-2-Acetolactate. (S)-2-Acetolactate + CO2 <=> 2 Pyruvate (R00226, EC 2.2.1.6). Catalysed by acetolactate synthase I/III small subunit: ilvN (ACQW08_12360).
* 2-Oxobutanoate => (S)-2-Aceto-2-hydroxybutanoate. Pyruvate + 2-Oxobutanoate <=> (S)-2-Aceto-2-hydroxybutanoate + CO2 (R08648, EC 2.2.1.6). Catalysed by acetolactate synthase I/III small subunit: ilvN.
* (2S,4S)-4-Hydroxy-2,3,4,5-tetrahydrodipicolinate => 2,3,4,5-Tetrahydrodipicolinate. 2,3,4,5-Tetrahydrodipicolinate + NAD+ + H2O <=> (2S,4S)-4-Hydroxy-2,3,4,5-tetrahydrodipicolinate + NADH + H+ (R04198, EC 1.17.1.8). Catalysed by 4-hydroxy-tetrahydrodipicolinate reductase: dapB (ACQW08_13455).
* (2S,4S)-4-Hydroxy-2,3,4,5-tetrahydrodipicolinate => 2,3,4,5-Tetrahydrodipicolinate. 2,3,4,5-Tetrahydrodipicolinate + NADP+ + H2O <=> (2S,4S)-4-Hydroxy-2,3,4,5-tetrahydrodipicolinate + NADPH + H+ (R04199, EC 1.17.1.8). Catalysed by 4-hydroxy-tetrahydrodipicolinate reductase: dapB.
* LL-2,6-Diaminoheptanedioate <=> meso-2,6-Diaminoheptanedioate (R02735, EC 5.1.1.7). Catalysed by diaminopimelate epimerase: dapF (ACQW08_00850).
* 2,3,4,5-Tetrahydrodipicolinate => N-Succinyl-2-L-amino-6-oxoheptanedioate. Succinyl-CoA + 2,3,4,5-Tetrahydrodipicolinate + H2O <=> CoA + N-Succinyl-2-L-amino-6-oxoheptanedioate (R04365, EC 2.3.1.117). Catalysed by 2,3,4,5-tetrahydropyridine-2,6-dicarboxylate N-succinyltransferase: dapD (ACQW08_09150).
* L-Homoserine => O-Succinyl-L-homoserine. Succinyl-CoA + L-Homoserine <=> CoA + O-Succinyl-L-homoserine (R01777, EC 2.3.1.46). Catalysed by homoserine O-acetyltransferase/O-succinyltransferase: metX (ACQW08_02935).
* L-Cystathionine => L-Homocysteine. L-Cystathionine + H2O <=> L-Homocysteine + Ammonia + Pyruvate (R01286, EC 4.4.1.13). Catalysed by cysteine-S-conjugate beta-lyase: metC (ACQW08_03630).
* N-Acetyl-L-glutamate => N-Acetyl-L-glutamate 5-phosphate. ATP + N-Acetyl-L-glutamate <=> ADP + N-Acetyl-L-glutamate 5-phosphate (R02649, EC 2.7.2.8). Catalysed by acetylglutamate kinase: argB (ACQW08_09160).
* N-Acetyl-L-glutamate 5-phosphate => N-Acetyl-L-glutamate 5-semialdehyde. N-Acetyl-L-glutamate 5-semialdehyde + Orthophosphate + NADP+ <=> N-Acetyl-L-glutamate 5-phosphate + NADPH + H+ (R03443, EC 1.2.1.38). Catalysed by N-acetyl-gamma-glutamyl-phosphate reductase: argC (ACQW08_00805).
* 3-Dehydroquinate => 3-Dehydroshikimate. 3-Dehydroquinate <=> 3-Dehydroshikimate + H2O (R03084, EC 4.2.1.10). Catalysed by 3-dehydroquinate dehydratase II: aroQ (ACQW08_01520).
* Glycerone phosphate <=> D-Glyceraldehyde 3-phosphate. D-Glyceraldehyde 3-phosphate <=> Glycerone phosphate (R01015, EC 5.3.1.1). Catalysed by triosephosphate isomerase (TIM): tpiA (ACQW08_05075).
* D-Glyceraldehyde 3-phosphate <=> 3-Phospho-D-glyceroyl phosphate. D-Glyceraldehyde 3-phosphate + Orthophosphate + NAD+ <=> 3-Phospho-D-glyceroyl phosphate + NADH + H+ (R01061, EC 1.2.1.12). Catalysed by glyceraldehyde 3-phosphate dehydrogenase (phosphorylating): gap (ACQW08_00400).
* Phosphoenolpyruvate => Pyruvate. ATP + Pyruvate <=> ADP + Phosphoenolpyruvate (R00200, EC 2.7.1.40). Catalysed by pyruvate kinase: pyk (ACQW08_05250).
* L-Methionine => S-Adenosyl-L-methionine. Orthophosphate + Diphosphate + S-Adenosyl-L-methionine <=> ATP + L-Methionine + H2O (R00177, EC 2.5.1.6). Catalysed by S-adenosylmethionine synthetase: metK (ACQW08_13445).
* Chorismate => Anthranilate. Chorismate + Ammonia <=> Anthranilate + Pyruvate + H2O (R00985, EC 4.1.3.27). Catalysed by anthranilate synthase component I: trpE (ACQW08_05065).
* Chorismate => Anthranilate. Chorismate + L-Glutamine <=> Anthranilate + Pyruvate + L-Glutamate (R00986, EC 4.1.3.27). Catalysed by anthranilate synthase component I: trpE.
* D-Ribulose 5-phosphate <=> D-Ribose 5-phosphate. D-Ribose 5-phosphate <=> D-Ribulose 5-phosphate (R01056, EC 5.3.1.6). Catalysed by ribose 5-phosphate isomerase A: rpiA (ACQW08_09555).
* (R)-2-Methylmalate => 2-Methylmaleate. (R)-2-Methylmalate <=> 2-Methylmaleate + H2O (R03896, EC 4.2.1.35). Catalysed by 3-isopropylmalate/(R)-2-methylmalate dehydratase small subunit: leuD (ACQW08_02995).
* 2-Methylmaleate => D-erythro-3-Methylmalate. 2-Methylmaleate + H2O <=> D-erythro-3-Methylmalate (R03898, EC 4.2.1.35). Catalysed by 3-isopropylmalate/(R)-2-methylmalate dehydratase small subunit: leuD.
* D-erythro-3-Methylmalate => 2-Oxobutanoate. 2-Oxobutanoate + CO2 + NADH + H+ <=> D-erythro-3-Methylmalate + NAD+ (R00994, EC 1.1.1.85). Catalysed by 3-isopropylmalate dehydrogenase: leuB (ACQW08_03000).
* O-Phospho-L-serine => L-Serine. O-Phospho-L-serine + H2O <=> L-Serine + Orthophosphate (R00582, EC 3.1.3.3). Catalysed by phosphoserine phosphatase: serB (ACQW08_12375).
* Phenylpyruvate => L-Phenylalanine. L-Phenylalanine + 2-Oxoglutarate <=> Phenylpyruvate + L-Glutamate (R00694, EC 2.6.1.9). Catalysed by histidinol-phosphate aminotransferase: hisC (ACQW08_09595).
* 3-(4-Hydroxyphenyl)pyruvate => L-Tyrosine. L-Tyrosine + 2-Oxoglutarate <=> 3-(4-Hydroxyphenyl)pyruvate + L-Glutamate (R00734, EC 2.6.1.9). Catalysed by histidinol-phosphate aminotransferase: hisC.
* 3-(Imidazol-4-yl)-2-oxopropyl phosphate => L-Histidinol phosphate. L-Histidinol phosphate + 2-Oxoglutarate <=> 3-(Imidazol-4-yl)-2-oxopropyl phosphate + L-Glutamate (R03243, EC 2.6.1.9). Catalysed by histidinol-phosphate aminotransferase: hisC.
* 3-Methyl-2-oxobutanoic acid => alpha-Isopropylmalate. alpha-Isopropylmalate + CoA <=> Acetyl-CoA + 3-Methyl-2-oxobutanoic acid + H2O (R01213, EC 2.3.3.13). Catalysed by 2-isopropylmalate synthase: ACQW08_08925.
* alpha-Isopropylmalate => (2R,3S)-3-Isopropylmalate. (2R,3S)-3-Isopropylmalate <=> alpha-Isopropylmalate (R10170, EC 4.2.1.33). Catalysed by 3-isopropylmalate/(R)-2-methylmalate dehydratase small subunit: leuD.
* (2R,3S)-3-Isopropylmalate => 4-Methyl-2-oxopentanoate. (2R,3S)-3-Isopropylmalate + NAD+ <=> 4-Methyl-2-oxopentanoate + CO2 + NADH + H+ (R10052, EC 1.1.1.85). Catalysed by 3-isopropylmalate dehydrogenase: leuB.
* L-Aspartate => L-Asparagine. ATP + L-Aspartate + L-Glutamine + H2O <=> AMP + Diphosphate + L-Asparagine + L-Glutamate (R00578, EC 6.3.5.4). Catalysed by asparagine synthase (glutamine-hydrolysing): asnB (ACQW08_08155).
* L-Glutamate => L-Glutamine. ATP + L-Glutamate + Ammonia <=> ADP + Orthophosphate + L-Glutamine (R00253, EC 6.3.1.2). Catalysed by glutamine synthetase: glnA (ACQW08_12285).
* L-Glutamine => L-Glutamate. 2 L-Glutamate + NADP+ <=> L-Glutamine + 2-Oxoglutarate + NADPH + H+ (R00114, EC 1.4.1.13). Catalysed by glutamate synthase (NADPH) large chain: gltB (ACQW08_09030).
* L-Histidinol => L-Histidine. L-Histidinol + 2 NAD+ + H2O <=> L-Histidine + 2 NADH + 2 H+ (R01158, EC 1.1.1.23). Catalysed by histidinol dehydrogenase: hisD (ACQW08_12745).

[Modules complete in this genome]
* Isoleucine biosynthesis, threonine => 2-oxobutanoate => isoleucine (M00570)
